KBase model GCF_001275345.1: Folate biosynthesis
Organism: Kocuria palustris
13 reactions and 8 genes.
The model file names no subsystems; reactions are grouped by the subsystem or pathway that their identifiers have in BiGG, VMH, KEGG or MetaCyc, so a group may be only a fragment of its pathway.

1. chorismate:L-glutamine aminotransferase (rxn01257_c0), EC 2.6.1.85
   L-Glutamine + Chorismate <=> L-Glutamate + ADC  (cytosol)
   Genes: KPaMU14_RS01000 or KPaMU14_RS01000
   KEGG R01716

2. 7,8-dihydropteroate:L-glutamate ligase (ADP-forming) (rxn01603_c0), EC 6.3.2.12, 6.3.2.17
   ATP + L-Glutamate + Dihydropteroate => ADP + Phosphate + H+ + Dihydrofolate  (cytosol)
   Genes: KPaMU14_RS05120
   KEGG R02237

3. Tetrahydrofolate:L-glutamate gamma-ligase (ADP-forming) (rxn00689_c0), EC 6.3.2.17
   ATP + L-Glutamate + Tetrahydrofolate => ADP + Phosphate + H+ + THF-L-glutamate  (cytosol)
   Genes: KPaMU14_RS05120
   KEGG R00942

4. 4-amino-4-deoxychorismate pyruvate-lyase (rxn03841_c0), EC 4.1.3.38
   ADC => Pyruvate + H+ + ABEE  (cytosol)
   Genes: KPaMU14_RS08260
   KEGG R05553

5. 2-amino-4-hydroxy-6-hydroxymethyl-7,8-dihydropteridine-diphosphate:4-aminobenzoate 2-amino-4-hydroxydihydropteridine-6-methenyltransferase (rxn02201_c0), EC 2.5.1.15
   ABEE + 2-Amino-4-hydroxy-6-hydroxymethyl-7-8-dihydropteridinediphosphate => PPi + H+ + Dihydropteroate  (cytosol)
   Genes: KPaMU14_RS01560
   KEGG R03067

6. 2-amino-4-hydroxy-6-hydroxymethyl-7,8-dihydropteridine:4-aminobenzoate 2-amino-4-hydroxydihydropteridine-6-methenyltransferase (rxn02200_c0), EC 2.5.1.15
   ABEE + 6-hydroxymethyl dihydropterin <=> H2O + Dihydropteroate  (cytosol)
   Genes: KPaMU14_RS01560
   KEGG R03066

7. GTP 8,9-hydrolase (rxn00302_c0), EC 3.5.4.16
   H2O + GTP => Formamidopyrimidine nucleoside triphosphate  (cytosol)
   Genes: KPaMU14_RS01555
   KEGG R00428

8. formamidopyrimidine nucleoside triphosphate amidohydrolase (rxn03419_c0), EC 3.5.4.16
   H2O + Formamidopyrimidine nucleoside triphosphate <=> Formate + H+ + 2,5-Diaminopyrimidine nucleoside triphosphate  (cytosol)
   Genes: KPaMU14_RS01555
   KEGG R05046

9. 2,5-Diaminopyrimidine nucleoside triphosphate mutase (rxn03421_c0), EC 3.5.4.16
   2,5-Diaminopyrimidine nucleoside triphosphate <=> 2,5-Diamino-6-(5'-triphosphoryl-3',4'-trihydroxy-2'-oxopentyl)- amino-4-oxopyrimidine  (cytosol)
   Genes: KPaMU14_RS01555
   KEGG R05048

10. 2-Amino-4-hydroxy-6-(erythro-1,2,3-trihydroxypropyl) dihydropteridine triphosphate hydrolase (rxn03174_c0), EC 3.5.4.16
   2,5-Diamino-6-(5'-triphosphoryl-3',4'-trihydroxy-2'-oxopentyl)- amino-4-oxopyrimidine => H2O + 7,8-Dihydroneopterin 3'-triphosphate  (cytosol)
   Genes: KPaMU14_RS01555
   KEGG R04639

11. 2-Amino-4-hydroxy-6-(erythro-1,2,3-trihydroxypropyl) dihydropteridine triphosphate phosphohydrolase (alkaline optimum) (rxn03167_c0), EC 3.1.3.1
   3 H2O + 7,8-Dihydroneopterin 3'-triphosphate => 3 Phosphate + 3 H+ + Dihydroneopterin  (cytosol)
   Genes: KPaMU14_RS09635
   KEGG R04620

12. 2-amino-4-hydroxy-6-(D-erythro-1,2,3-trihydroxypropyl)-7,8-dihydropteridine glycolaldehyde-lyase (rxn02504_c0), EC 4.1.2.25
   Dihydroneopterin <=> Glycolaldehyde + 6-hydroxymethyl dihydropterin  (cytosol)
   Genes: KPaMU14_RS01565
   KEGG R03504

13. ATP:2-amino-4-hydroxy-6-hydroxymethyl-7,8-dihydropteridine 6'-pyrophosphotransferase (rxn02503_c0), EC 2.7.6.3
   ATP + 6-hydroxymethyl dihydropterin <=> AMP + H+ + 2-Amino-4-hydroxy-6-hydroxymethyl-7-8-dihydropteridinediphosphate  (cytosol)
   Genes: KPaMU14_RS01570
   KEGG R03503